One subsystem of 795 (SBRG/Pseudomonas_putida_GEMs), a genome-scale metabolic model of an organism or community that the file does not name: 11 reactions and 21 genes.
The model file names no subsystems; reactions are grouped by the subsystem or pathway that their identifiers have in BiGG, VMH, KEGG or MetaCyc, so a group may be only a fragment of its pathway.

1. Glycolaldehyde dehydrogenase, EC 1.2.1.21
   Glycolaldehyde + H2O + NAD+ -> Glycolate + 2 H+ + NADH  (cytosol)
   Genes: PP_2680 or PP_0545

2. 2 amino 4 hydroxy 6 hydroxymethyldihydropteridine diphosphokinase, EC 2.7.6.3
   2 Amino 4 hydroxy 6 hydroxymethyl 7 8 dihydropteridine + ATP -> 2 Amino 4 hydroxy 6 hydroxymethyl 7 8 dihydropteridine diphosphate + AMP + H+  (cytosol)
   Genes: PP_0393 or 12633_04729

3. dihydropteroate synthase, EC 2.5.1.15
   2 Amino 4 hydroxy 6 hydroxymethyl 7 8 dihydropteridine diphosphate + 4-Aminobenzoate -> Dihydropteroate + Diphosphate  (cytosol)
   Genes: PP_4717

4. 5 formethyltetrahydrofolate cyclo ligase, EC 6.3.3.2
   5-Formyltetrahydrofolate + ATP -> ADP + 5,10-Methenyltetrahydrofolate + Phosphate  (cytosol)
   Genes: 12633_05329

5. methylenetetrahydrofolate dehydrogenase NADP, EC 1.5.1.5
   5,10-Methylenetetrahydrofolate + NADP+ <-> 5,10-Methenyltetrahydrofolate + NADPH  (cytosol)
   Genes: 12633_01833 or 12633_03359

6. Tetrahydrofolate aminomethyltransferase, EC 2.1.2.10
   H2O + 5,10-Methenyltetrahydrofolate -> 5-Formyltetrahydrofolate + H+  (cytosol)
   Genes: PP_0671 or PP_0322

7. Aminomethyltransferase, EC 2.1.2.10
   5-Formyltetrahydrofolate + H+ -> H2O + 5,10-Methenyltetrahydrofolate  (cytosol)
   Genes: PP_0986 or PP_5194

8. methenyltetrahydrofolate cyclohydrolase, EC 3.5.4.9
   H2O + 5,10-Methenyltetrahydrofolate <-> 10-Formyltetrahydrofolate + H+  (cytosol)
   Genes: folD-II [PP_2265] or folD-I [PP_1945]

9. formyltetrahydrofolate deformylase, EC 3.5.1.10
   10-Formyltetrahydrofolate + H2O -> Formate + H+ + 5,6,7,8-Tetrahydrofolate  (cytosol)
   Genes: PP_1367 or 12633_00357 or 12633_03358

10. Glycine Cleavage System, EC 1.4.4.2, 1.8.1.4, 2.1.2.10
   Glycine + NAD+ + 5,6,7,8-Tetrahydrofolate -> CO2 + 5,10-Methylenetetrahydrofolate + NADH + Ammonium  (cytosol)
   Genes: PP_0989 and PP_0988 and PP_0986 and PP_4187

11. 5 10 methylenetetrahydrofolate reductase NADH, EC 1.5.1.20
   2 H+ + 5,10-Methylenetetrahydrofolate + NADH -> 5-Methyltetrahydrofolate + NAD+  (cytosol)
   Genes: PP_4977

Subsystem: Folate Metabolism